. (ModelSEED/MicrobiomeNotebooks): One carbon pool by folate
Organism: Segatella copri DSM 18205
9 reactions and 7 genes.
The model file names no subsystems; reactions are grouped by the subsystem or pathway that their identifiers have in BiGG, VMH, KEGG or MetaCyc, so a group may be only a fragment of its pathway.

reaction | equation | compartment | EC | gene rule | PMID
5-methyltetrahydrofolate:NADP+ oxidoreductase | NADP + 5-Methyltetrahydrofolate <-> NADPH + H+ + 5-10-Methylenetetrahydrofolate | cytosol | 1.5.1.20 | IHFGKI_00405 | -
5,10-methylenetetrahydrofolate:NADP+ oxidoreductase | NADP + 5-10-Methylenetetrahydrofolate <-> NADPH + 5-10-Methenyltetrahydrofolate | cytosol | 1.5.1.5 | IHFGKI_07305 | -
5,10-Methenyltetrahydrofolate 5-hydrolase(decyclizing) | H2O + 5-10-Methenyltetrahydrofolate <-> H+ + 10-Formyltetrahydrofolate | cytosol | 3.5.4.9 | IHFGKI_07305 | -
S-Aminomethyldihydrolipoylprotein:(6S)-tetrahydrofolate aminomethyltransferase (ammonia-forming) | H2O + 5-10-Methenyltetrahydrofolate <-> H+ + 5-Formyltetrahydrofolate | cytosol | 2.1.2.10 | IHFGKI_02700 | -
5-Formyltetrahydrofolate cyclo-ligase (ADP-forming) | ATP + 5-Formyltetrahydrofolate -> ADP + Phosphate + 5-10-Methenyltetrahydrofolate | cytosol | 6.3.3.2 | IHFGKI_01595 | -
5-methyltetrahydrofolate:NAD+ oxidoreductase | NAD + 5-Methyltetrahydrofolate <-> NADH + H+ + 5-10-Methylenetetrahydrofolate | cytosol | 1.5.1.20 | IHFGKI_00405 | -
Formate:tetrahydrofolate ligase (ADP-forming) | ATP + Formate + Tetrahydrofolate -> ADP + Phosphate + 10-Formyltetrahydrofolate | cytosol | 6.3.4.3 | IHFGKI_02615 | -
5,6,7,8-Tetrahydrofolate:NADP+ oxidoreductase | NADP + Tetrahydrofolate <-> NADPH + H+ + Dihydrofolate | cytosol | 1.5.1.3 | IHFGKI_01150 or IHFGKI_03315 | -
Dihydrofolate:NADP+ oxidoreductase | NADP + Dihydrofolate <-> NADPH + H+ + Folate | cytosol | 1.5.1.3 | IHFGKI_01150 or IHFGKI_03315 | -

Genes: IHFGKI_00405, IHFGKI_07305, IHFGKI_01595, IHFGKI_02615, IHFGKI_02700, IHFGKI_01150, IHFGKI_03315